Path2Models BMID000000142262: Thiamine metabolism
Organism: Dehalococcoides mccartyi DCMB5
6 reactions and 5 genes.
The model assigns no subsystems; reactions are grouped by the KEGG pathway of their KEGG reaction, so a group may be only a fragment of its pathway. Arrows are two-way because the pipeline did not curate directions.

- L-cysteine zwitterion + [Enzyme]-cysteine ⇌ L-alanine zwitterion + [Enzyme]-S-sulfanylcysteine in the intracellular. L-cysteine:[ThiI] sulfurtransferase (EC 2.8.1.7), encoded by dcmb_253. KEGG R07460.
- 4-amino-5-hydroxymethyl-2-methylpyrimidine ⇌ 5-amino-1-(5-phosphonato-D-ribosyl)imidazol-3-ium in the intracellular. R03472, encoded by dcmb_743. KEGG R03472.
- H(+) + 2-Methyl-4-amino-5-hydroxymethylpyrimidine diphosphate + 4-methyl-5-(2-phosphonatooxyethyl)thiazole(2-) ⇌ diphosphate(3-) + thiamine(1+) monophosphate(2-) in the intracellular. 2-methyl-4-amino-5-hydroxymethylpyrimidine-diphosphate:4-methyl-5-(2-phosphoethyl)-thiazole 2-methyl-4-aminopyridine-5-methenyltransferase (EC 2.5.1.3), encoded by dcmb_751. KEGG R03223.
- ATP + thiamine(1+) monophosphate(2-) ⇌ ADP + Thiamine diphosphate in the intracellular. ATP:thiamin-phosphate phosphotransferase (EC 2.7.4.16), encoded by dcmb_409. KEGG R00617.
- H2O + Thiamine diphosphate ⇌ H(+) + thiamine(1+) monophosphate(2-) + phosphate in the intracellular. Thiamin diphosphate phosphohydrolase (EC 3.6.1.15), encoded by dcmb_409. KEGG R00615.
- H(+) + pyruvate + D-glyceraldehyde 3-phosphate ⇌ CO(2) + 1-deoxy-D-xylulose 5-phosphate(2-) in the intracellular. 1-Deoxy-D-xylulose-5-phosphate pyruvate-lyase (carboxylating) (EC 2.2.1.7), encoded by dcmb_713. KEGG R05636.

Genes: dcmb_409, dcmb_253, dcmb_743, dcmb_751, dcmb_713